Inositol phosphate metabolism in Acinetobacter baumannii NIPH 290
Subsystem of AGORA2 Acinetobacter baumannii NIPH 290, a genome-scale metabolic model of Acinetobacter baumannii NIPH 290, version 2.01. It holds 3 reactions and 1 gene.

reaction | equation | compartment | EC | gene rule | PMID
MI1PP: Myo-Inositol 1-Phosphatase | Water + 1D-myo-inositol 1-phosphate(2-) -> myo-inositol + hydrogenphosphate | cytosol | 3.1.3.25 | F914_RS07095 | -
MI3PP: Myo-Inositol 3-Phosphatase | Water + 1D-myo-inositol 3-phosphate(2-) -> myo-inositol + hydrogenphosphate | cytosol | 3.1.3.25 | F914_RS07095 | -
MI4PP: Myo-Inositol 4-Phosphatase | Water + 1D-myo-inositol 4-phosphate(2-) -> myo-inositol + hydrogenphosphate | cytosol | 3.1.3.25 | F914_RS07095 | -